# Cyanoamino acid metabolism - Xanthomonas oryzae pv. oryzae PXO86
KEGG pathway xoy00460
Organism: Xanthomonas oryzae pv. oryzae PXO86 (Prokaryotes > Bacteria > other Gammaproteobacteria > Xanthomonas)
Projected from a reference pathway through KEGG orthologs, so not all of it need apply to this organism.
Class: Metabolism > Metabolism of other amino acids

## Reactions
- L-Asparagine => L-Aspartate. L-Asparagine + H2O <=> L-Aspartate + Ammonia (R00485, EC 3.5.1.1). Catalysed by L-asparaginase: AZ54_05595.
- 3-Cyano-L-alanine => gamma-Glutamyl-beta-cyanoalanine. 3-Cyano-L-alanine + L-Glutamate <=> gamma-Glutamyl-beta-cyanoalanine + H2O (R03970, EC 2.3.2.2). Catalysed by gamma-glutamyltranspeptidase / glutathione hydrolase: AZ54_13780.
- 3-Aminopropiononitrile => gamma-Glutamyl-beta-aminopropiononitrile. 3-Aminopropiononitrile + L-Glutamate <=> gamma-Glutamyl-beta-aminopropiononitrile + H2O (R03971, EC 2.3.2.2). Catalysed by gamma-glutamyltranspeptidase / glutathione hydrolase: AZ54_13780.
- Dhurrin => (S)-4-Hydroxymandelonitrile. Dhurrin + H2O <=> (S)-4-Hydroxymandelonitrile + beta-D-Glucose (R10035, EC 3.2.1.21). Catalysed by beta-glucosidase: AZ54_15615, AZ54_01815, AZ54_03170, AZ54_12955, AZ54_12980.
- Glycine <=> L-Serine. 5,10-Methylenetetrahydrofolate + Glycine + H2O <=> Tetrahydrofolate + L-Serine (R00945, EC 2.1.2.1). Catalysed by glycine hydroxymethyltransferase: glyA (AZ54_04590).
- Prunasin => Mandelonitrile. Prunasin + H2O <=> Mandelonitrile + D-Glucose (R02558, EC 3.2.1.21). Catalysed by beta-glucosidase: AZ54_15615, AZ54_01815, AZ54_03170, AZ54_12955, AZ54_12980.
- Amygdalin => Prunasin. Prunasin + D-Glucose <=> Amygdalin + H2O (R02985, EC 3.2.1.21). Catalysed by beta-glucosidase: AZ54_15615, AZ54_01815, AZ54_03170, AZ54_12955, AZ54_12980.
- Lotaustralin => (2R)-2-Hydroxy-2-methylbutanenitrile. Lotaustralin + H2O <=> (2R)-2-Hydroxy-2-methylbutanenitrile + beta-D-Glucose (R10039, EC 3.2.1.21). Catalysed by beta-glucosidase: AZ54_15615, AZ54_01815, AZ54_03170, AZ54_12955, AZ54_12980.
- Linamarin => Acetone cyanohydrin. Linamarin + H2O <=> Acetone cyanohydrin + beta-D-Glucose (R10040, EC 3.2.1.21). Catalysed by beta-glucosidase: AZ54_15615, AZ54_01815, AZ54_03170, AZ54_12955, AZ54_12980.
